D-Glutamine and D-glutamate metabolism in an organism or community that the file does not name
Subsystem of . (ModelSEED/MicrobiomeNotebooks), a genome-scale metabolic model of an organism or community that the file does not name. It holds 3 reactions and 4 genes.
The model file names no subsystems; reactions are grouped by the subsystem or pathway that their identifiers have in BiGG, VMH, KEGG or MetaCyc, so a group may be only a fragment of its pathway.

reaction | equation | compartment | EC | gene rule | PMID
UDP-N-acetylmuramate:L-alanine ligase (ADP-forming) | ATP + L-Alanine + UDP-MurNAc -> ADP + Phosphate + H+ + UDP-N-acetylmuramoyl-L-alanine | cytosol | 6.3.2.8 | HPMDBE_14900 or HPMDBE_14765 | -
UDP-N-acetylmuramoyl-L-alanine:D-glutamate ligase(ADP-forming) | ATP + D-Glutamate + UDP-N-acetylmuramoyl-L-alanine -> ADP + Phosphate + H+ + UDP-N-acetylmuramoyl-L-alanyl-D-glutamate | cytosol | 6.3.2.9 | HPMDBE_14780 | -
glutamate racemase | L-Glutamate <-> D-Glutamate | cytosol | 5.1.1.3 | HPMDBE_21070 | -